Cardiolipin Biosynthesis CL(13:0/15:0/16:0/17:0) (SMP0303895)

Organism: Mus musculus
Category: Metabolite Pathway / Metabolic

Summary:
Cardiolipin (CL) is an important component of the inner mitochondrial membrane where it constitutes about 20% of the total lipid composition. It is essential for the optimal function of numerous enzymes that are involved in mitochondrial energy metabolism (Wikipedia). Cardiolipin biosynthesis occurs mainly in the mitochondria, but there also exists an alternative synthesis route for CDP-diacylglycerol that takes place in the endoplasmic reticulum. This second route may supplement this pathway. All membrane-localized enzymes are coloured dark green in the image. First, dihydroxyacetone phosphate (or glycerone phosphate) from glycolysis is used by the cytosolic enzyme glycerol-3-phosphate dehydrogenase [NAD(+)] to synthesize sn-glycerol 3-phosphate. Second, the mitochondrial outer membrane enzyme glycerol-3-phosphate acyltransferase esterifies an acyl-group to the sn-1 position of sn-glycerol 3-phosphate to form 1-acyl-sn-glycerol 3-phosphate (lysophosphatidic acid or LPA). Third, the enzyme 1-acyl-sn-glycerol-3-phosphate acyltransferase converts LPA into phosphatidic acid (PA or 1,2-diacyl-sn-glycerol 3-phosphate) by esterifying an acyl-group to the sn-2 position of the glycerol backbone. PA is then transferred to the inner mitochondrial membrane to continue cardiolipin synthesis. Fourth, magnesium-dependent phosphatidate cytidylyltransferase catalyzes the conversion of PA into CDP-diacylglycerol. Fifth, CDP-diacylglycerol--glycerol-3-phosphate 3-phosphatidyltransferase synthesizes phosphatidylglycerophosphate (PGP). Sixth, phosphatidylglycerophosphatase and protein-tyrosine phosphatase dephosphorylates PGP to form phosphatidylglycerol (PG). Last, cardiolipin synthase catalyzes the synthesis of cardiolipin by transferring a phosphatidyl group from a second CDP-diacylglycerol to PG. It requires a divalent metal cation cofactor.

Reactions among these elements:
1. Dihydroxyacetone phosphate + NADH => Glycerol 3-phosphate + NAD; catalysed by Glycerol-3-phosphate dehydrogenase [NAD(+)], cytoplasmic (Gpd1)

Proteins:
Glycerol-3-phosphate dehydrogenase [NAD(+)], cytoplasmic (Gpd1, P13707); Glycerol-3-phosphate dehydrogenase [NAD(+)], cytoplasmic (Gpd1, Q5DTS5); 1-Acyl-sn-glycerol-3-phosphate acyltransferase epsilon (Agpat5, Q9D1E8); 1-acyl-sn-glycerol-3-phosphate acyltransferase epsilon (Agpat5, Q8CGN6); Phosphatidate cytidylyltransferase 2 (Cds2, Q99L43); Phosphatidate cytidylyltransferase 2 (Cds2, Q6NSU1); CDP-diacylglycerol--glycerol-3-phosphate 3-phosphatidyltransferase, mitochondrial (Pgs1, Q8BHF7); CDP-diacylglycerol--glycerol-3-phosphate 3-phosphatidyltransferase, mitochondrial (Pgs1, Q8R4R7); Phosphatidylglycerophosphatase and protein-tyrosine phosphatase 1 (Ptpmt1, Q66GT5); Phosphatidylglycerophosphatase and protein-tyrosine phosphatase 1 (Ptpmt1, Q9D622); Glycerol-3-phosphate acyltransferase; Cardiolipin synthase

Genes in the diagram:
Gpam, Crls1

Metabolites:
Coenzyme A; Cytidine monophosphate; Cytidine triphosphate; Dihydroxyacetone phosphate; Glycerol 3-phosphate; Hydrogen Ion; NAD; NADH; Pentadecanoyl-CoA; PG(16:0/16:0); Phosphate; Pyrophosphate; Tridecanoyl-CoA; Water

References:
PMID 3027100, PMID 3755721, PMID 3015943, PMID 1721057, PMID 16682971, PMID 16141072